A KEGG organism pathway
Organism: Mannheimia haemolytica D171 (Prokaryotes > Bacteria > other Gammaproteobacteria > Mannheimia)
The steps and any description are KEGG's general ones. This genome's genes are matched to them by orthology.

[Reaction sequence 1]
1. Sedoheptulose 7-phosphate <=> D-glycero-beta-D-manno-Heptose 7-phosphate (R05645, EC 5.3.1.28). Catalysed by D-sedoheptulose 7-phosphate isomerase: gmhA (J450_01460).
2. D-glycero-beta-D-manno-Heptose 7-phosphate => D-glycero-beta-D-manno-Heptose 1,7-bisphosphate. ATP + D-glycero-beta-D-manno-Heptose 7-phosphate <=> ADP + D-glycero-beta-D-manno-Heptose 1,7-bisphosphate (R05646, EC 2.7.1.167). Catalysed by D-beta-D-heptose 7-phosphate kinase / D-beta-D-heptose 1-phosphate adenosyltransferase: J450_11290.
3. D-glycero-beta-D-manno-Heptose 1,7-bisphosphate => D-glycero-beta-D-manno-Heptose 1-phosphate. D-glycero-beta-D-manno-Heptose 1,7-bisphosphate + H2O <=> D-glycero-beta-D-manno-Heptose 1-phosphate + Orthophosphate (R05647, EC 3.1.3.82). Catalysed by D-glycero-D-manno-heptose 1,7-bisphosphate phosphatase: J450_11365.
4. D-glycero-beta-D-manno-Heptose 1-phosphate => ADP-D-glycero-beta-D-manno-heptose. ATP + D-glycero-beta-D-manno-Heptose 1-phosphate <=> Diphosphate + ADP-D-glycero-beta-D-manno-heptose (R05644, EC 2.7.7.70). Catalysed by D-beta-D-heptose 7-phosphate kinase / D-beta-D-heptose 1-phosphate adenosyltransferase: J450_11290.
5. ADP-D-glycero-beta-D-manno-heptose <=> ADP-L-glycero-beta-D-manno-heptose (R05176, EC 5.1.3.20). Catalysed by ADP-L-glycero-D-manno-heptose 6-epimerase: rfaD (J450_06205).

[Reaction sequence 2]
1. D-Ribulose 5-phosphate <=> D-Arabinose 5-phosphate. D-Arabinose 5-phosphate <=> D-Ribulose 5-phosphate (R01530, EC 5.3.1.13). Catalysed by arabinose-5-phosphate isomerase: J450_07515.
2. D-Arabinose 5-phosphate => 3-Deoxy-D-manno-octulosonate 8-phosphate. 3-Deoxy-D-manno-octulosonate 8-phosphate + Orthophosphate <=> Phosphoenolpyruvate + D-Arabinose 5-phosphate + H2O (R03254, EC 2.5.1.55). Catalysed by 2-dehydro-3-deoxyphosphooctonate aldolase (KDO 8-P synthase): J450_04290.
3. 3-Deoxy-D-manno-octulosonate 8-phosphate => 3-Deoxy-D-manno-octulosonate. 3-Deoxy-D-manno-octulosonate 8-phosphate + H2O <=> 3-Deoxy-D-manno-octulosonate + Orthophosphate (R03350, EC 3.1.3.45). Catalysed by 3-deoxy-D-manno-octulosonate 8-phosphate phosphatase (KDO 8-P phosphatase): J450_05345.
4. 3-Deoxy-D-manno-octulosonate => CMP-3-deoxy-D-manno-octulosonate. CTP + 3-Deoxy-D-manno-octulosonate <=> Diphosphate + CMP-3-deoxy-D-manno-octulosonate (R03351, EC 2.7.7.38). Catalysed by 3-deoxy-manno-octulosonate cytidylyltransferase (CMP-KDO synthetase): J450_03550.

[Reaction sequence 3]
1. UDP-N-acetyl-alpha-D-glucosamine => N-Acetyl-D-mannosamine. UDP-N-acetyl-alpha-D-glucosamine + H2O <=> N-Acetyl-D-mannosamine + UDP (R00414, EC 3.2.1.183). Catalysed by UDP-N-acetylglucosamine 2-epimerase (hydrolysing): J450_03110.
2. N-Acetyl-D-mannosamine => N-Acetylneuraminate. N-Acetylneuraminate + Orthophosphate <=> N-Acetyl-D-mannosamine + Phosphoenolpyruvate + H2O (R01804, EC 2.5.1.56). Catalysed by N-acetylneuraminate synthase: J450_03120.
3. N-Acetylneuraminate <=> CMP-N-acetylneuraminate. CTP + N-Acetylneuraminate <=> Diphosphate + CMP-N-acetylneuraminate (R01117, EC 2.7.7.43). Catalysed by N-acylneuraminate cytidylyltransferase: J450_03115.

[Reaction sequence 4 (genes listed for only part of it)]
1. D-Glucose 1-phosphate => dTDP-glucose. Reaction R02328. No gene is listed for this step.
2. dTDP-glucose => dTDP-4-oxo-6-deoxy-D-glucose. dTDP-glucose <=> dTDP-4-oxo-6-deoxy-D-glucose + H2O (R06513, EC 4.2.1.46). Catalysed by dTDP-glucose 4,6-dehydratase: J450_08945.
3. dTDP-4-oxo-6-deoxy-D-glucose => dTDP-4-amino-4,6-dideoxy-D-galactose. dTDP-4-amino-4,6-dideoxy-D-galactose + 2-Oxoglutarate <=> dTDP-4-oxo-6-deoxy-D-glucose + L-Glutamate (R04438, EC 2.6.1.59). Catalysed by dTDP-4-amino-4,6-dideoxygalactose transaminase: J450_05990.
4. dTDP-4-amino-4,6-dideoxy-D-galactose => dTDP-4-acetamido-4,6-dideoxy-alpha-D-galactose. Acetyl-CoA + dTDP-4-amino-4,6-dideoxy-D-galactose <=> CoA + dTDP-4-acetamido-4,6-dideoxy-alpha-D-galactose (R10142, EC 2.3.1.210). Catalysed by dTDP-4-amino-4,6-dideoxy-D-galactose acyltransferase: J450_05995.

[Reaction sequence 5 (genes listed for only part of it)]
1. Sedoheptulose 7-phosphate <=> D-glycero-alpha-D-manno-Heptose 7-phosphate (R09769, EC 5.3.1.28). Catalysed by D-sedoheptulose 7-phosphate isomerase: gmhA.
2. D-glycero-alpha-D-manno-Heptose 7-phosphate => D-glycero-alpha-D-manno-Heptose 1,7-bisphosphate. Reaction R09770. No gene is listed for this step.
3. D-glycero-alpha-D-manno-Heptose 1,7-bisphosphate => D-glycero-alpha-D-manno-Heptose 1-phosphate. D-glycero-alpha-D-manno-Heptose 1,7-bisphosphate + H2O <=> D-glycero-alpha-D-manno-Heptose 1-phosphate + Orthophosphate (R09771, EC 3.1.3.83). Catalysed by D-glycero-D-manno-heptose 1,7-bisphosphate phosphatase: J450_11365.
4. D-glycero-alpha-D-manno-Heptose 1-phosphate => GDP-D-glycero-alpha-D-manno-heptose. Reaction R09772. No gene is listed for this step.

[Further reactions]
* N-Acetyl-D-mannosamine => N-Acetyl-D-mannosamine 6-phosphate. ATP + N-Acetyl-D-mannosamine <=> ADP + N-Acetyl-D-mannosamine 6-phosphate (R02705, EC 2.7.1.60). Catalysed by N-acylmannosamine kinase: J450_07245.
* N-Acetyl-D-mannosamine 6-phosphate <=> N-Acetylneuraminate 9-phosphate. N-Acetylneuraminate 9-phosphate + Orthophosphate <=> N-Acetyl-D-mannosamine 6-phosphate + Phosphoenolpyruvate + H2O (R04435, EC 2.5.1.56). Catalysed by N-acetylneuraminate synthase: J450_03120.
* UDP-N-acetyl-D-mannosamine => UDP-N-acetyl-D-mannosaminouronate. UDP-N-acetyl-D-mannosamine + 2 NAD+ + H2O <=> UDP-N-acetyl-D-mannosaminouronate + 2 NADH + 2 H+ (R03317, EC 1.1.1.336). Catalysed by UDP-N-acetyl-D-mannosaminuronic acid dehydrogenase: wecC (J450_06000).
* N-Glycoloyl-neuraminate <=> CMP-N-glycoloylneuraminate. CTP + N-Glycoloyl-neuraminate <=> Diphosphate + CMP-N-glycoloylneuraminate (R04215, EC 2.7.7.43). Catalysed by N-acylneuraminate cytidylyltransferase: J450_03115.
* N-Acetylneuraminate => N-Acetyl-D-mannosamine. N-Acetylneuraminate <=> N-Acetyl-D-mannosamine + Pyruvate (R01811, EC 4.1.3.3). Catalysed by N-acetylneuraminate lyase: J450_07240.
* D-Glucose 1-phosphate <=> UDP-glucose. UTP + D-Glucose 1-phosphate <=> Diphosphate + UDP-glucose (R00289, EC 2.7.7.9). Catalysed by UTP--glucose-1-phosphate uridylyltransferase: J450_01360.
* N-Acetyl-alpha-D-glucosamine 1-phosphate => UDP-N-acetyl-alpha-D-glucosamine. UTP + N-Acetyl-alpha-D-glucosamine 1-phosphate <=> Diphosphate + UDP-N-acetyl-alpha-D-glucosamine (R00416, EC 2.7.7.23). Catalysed by bifunctional UDP-N-acetylglucosamine pyrophosphorylase / glucosamine-1-phosphate N-acetyltransferase: glmU (J450_00150).

This pathway is O-Antigen nucleotide sugar biosynthesis - Mannheimia haemolytica D171.
KEGG pathway mham00541
Class: Metabolism > Glycan biosynthesis and metabolism

[Modules complete in this genome]
* CMP-KDO biosynthesis, ribulose-5P => CMP-KDO (M00063)
* ADP-LDmanHep biosynthesis, sedoheptulose-7P => ADP-LDmanHep (M00064)
* CMP-Neu5Ac biosynthesis, bacteria, UDP-GlcNAc => CMP-Neu5Ac (M00922)
